One subsystem of AGORA2 Salmonella enterica subsp enterica serovar Hartford str 06 0676, a genome-scale metabolic model of Salmonella enterica subsp enterica serovar Hartford str 06 0676, version 2.01: 46 reactions and 70 genes.

1. 1-Pyrroline-4-hydroxy-2-carboxylate aminohydrolase (decyclizing), EC 3.5.4.22
   1-Pyrroline-4-hydroxy-2-carboxylate + H2O + H+ ⇌ 2,5-Dioxopentanoate + Ammonium  (cytosol)
   Genes: B387_RS0105200

2. 5-deoxyadenosine nuclosidase
   5-Deoxyadenosine + H2O → 5-deoxyribose + Adenine  (cytosol)

3. acetylornithine transaminase, EC 2.6.1.11
   N(2)-acetyl-L-ornithine + 2-Oxoglutarate ⇌ 2-acetamido-5-oxopentanoate + L-glutamate  (cytosol)
   Genes: 1212557.4.4737_7.peg

4. glutamate 5-kinase, EC 2.7.2.11
   ATP + L-glutamate → ADP + L-Glutamate 5-phosphate  (cytosol)
   Genes: 1212557.4.930.peg

5. Glutamate-5-semialdehyde dehydrogenase, reversible, EC 1.2.1.41
   L-Glutamate 5-phosphate + H+ + NADPH ⇌ L-Glutamate 5-semialdehyde + NADP+ + phosphate  (cytosol)
   Genes: 1212557.4.931.peg

6. ornithine transacetylase, EC 2.3.1.35
   N(2)-acetyl-L-ornithine + L-glutamate ⇌ N-acetyl-L-glutamate(2-) + Ornithine  (cytosol)
   Genes: 1212557.4.4738.peg

7. acetylglutamate kinase, EC 2.7.2.8
   N-acetyl-L-glutamate(2-) + ATP → N-acetyl-L-gamma-glutamyl phosphate(3-) + ADP  (cytosol)
   Genes: (WP_001068659.1 or B387_RS0123480) or (WP_001068659.1 or B387_RS0123480)

8. L-Arginine:glycine amidinotransferase
   4-Aminobutanoate + L-arginine ⇌ 4-Guanidinobutanoate + Ornithine  (cytosol)
   Genes: B387_RS0117560 or WP_000130175.1 or B387_RS0107090 or B387_RS0115750

9. 4-Guanidinobutanoate amidinohydrolase
   4-Guanidinobutanoate + H2O ⇌ 4-Aminobutanoate + Urea  (cytosol)
   Genes: B387_RS0114595 or WP_001180687.1

10. Adenosylmethionine Decarboxylase, EC 4.1.1.50
   S-Adenosyl-L-methionine + H+ → S-Adenosylmethioninamine + CO2  (cytosol)
   Genes: B387_RS0112805

11. allophanate hydrolase, EC 3.5.1.54
   Allophanate + H2O + 3 H+ → 2 CO2 + 2 Ammonium  (cytosol)
   Genes: B387_RS0121705 and B387_RS0121700

12. amidase, EC 3.5.1.4
   4-Guanidinobutanamide + H2O → 4-Guanidinobutanoate + Ammonium  (cytosol)
   Genes: B387_RS0104580 or B387_RS0120520

13. amidase, EC 3.5.1.4
   H2O + 2-Phenylacetamide → Ammonium + phenylacetate  (cytosol)
   Genes: B387_RS0120520 or B387_RS0104580

14. amidase, EC 3.5.1.4
   Acetamide + H2O → Acetate + Ammonium  (cytosol)
   Genes: B387_RS0104580 or B387_RS0120520

15. amidase, EC 3.5.1.4
   Acrylamide + H2O → acrylate + Ammonium  (cytosol)
   Genes: B387_RS0120520 or B387_RS0104580

16. Arginine deiminase, EC 3.5.3.6
   L-arginine + H2O → L-citrulline + Ammonium  (cytosol)
   Genes: (B387_RS0104110 or WP_000410842.1) or (B387_RS0104110 or WP_000410842.1)

17. arginine decarboxylase, EC 4.1.1.19
   L-arginine + H+ → agmatinium(2+) + CO2  (cytosol)
   Genes: B387_RS0103320 or B387_RS0110645 or (WP_000978694.1 or WP_001278580.1)

18. agmatinase, EC 3.5.3.11
   agmatinium(2+) + H2O → Putrescine + Urea  (cytosol)
   Genes: B387_RS0110600 or WP_000105550.1

19. Spermidine:putrescine 4-aminobutyltransferase
   Putrescine + Spermidine ⇌ trimethylenediaminium + Homospermidine  (cytosol)
   Genes: WP_000197213.1 or B387_RS0117610

20. Putrescine:putrescine 4-aminobutyltransferase (ammonia-forming)
   2 Putrescine ⇌ Homospermidine + Ammonium  (cytosol)
   Genes: B387_RS0117610 or WP_000197213.1

21. Putrescine Transaminase, EC 2.6.1.29
   2-Oxoglutarate + Putrescine → 4-Aminobutanal + L-glutamate  (cytosol)
   Genes: B387_RS0123430 or WP_024136421.1

22. Arginine racemase
   L-arginine ⇌ D-arginine  (cytosol)
   Genes: B387_RS0119735 or B387_RS0106575

23. Arginine succinyltransferase, EC 2.3.1.109
   L-arginine + Succinyl-CoA → CoA + H+ + N2-Succinyl-L-arginine  (cytosol)
   Genes: B387_RS0101315 or WP_001263889.1

24. Succinylarginine dihydrolase, EC 2.6.1.69
   2 H2O + 2 H+ + N2-Succinyl-L-arginine → CO2 + 2 Ammonium + N2-Succinyl-L-ornithine  (cytosol)
   Genes: (WP_000123948.1 or B387_RS0101305) or (WP_000410842.1 or B387_RS0104110)

25. Succinylornithine transaminase, EC 2.6.1.81
   2-Oxoglutarate + N2-Succinyl-L-ornithine → L-glutamate + N2-Succinyl-L-glutamate 5-semialdehyde  (cytosol)
   Genes: B387_RS0101320

26. Succinylglutamic semialdehyde dehydrogenase, EC 1.2.1.71
   H2O + NAD+ + N2-Succinyl-L-glutamate 5-semialdehyde → 2 H+ + NADH + N2-Succinyl-L-glutamate  (cytosol)
   Genes: B387_RS0101310

27. Succinylglutamate desuccinylase, EC 3.5.1.96
   H2O + N2-Succinyl-L-glutamate → L-glutamate + Succinate  (cytosol)
   Genes: (B387_RS0101300 or WP_000368466.1) or (WP_000368466.1 or B387_RS0101300)

28. Carbamate kinase, EC 2.7.2.2
   ATP + CO2 + Ammonium ⇌ ADP + Carbamoyl phosphate + 2 H+  (cytosol)
   Genes: WP_000428747.1 or B387_RS0104105 or WP_000855330.1 or B387_RS0105785

29. N-acetylornithine carbamoyltransferase, EC 2.1.3.9
   N(2)-acetyl-L-ornithine + Carbamoyl phosphate → N-Acetyl-L-citrulline + phosphate  (cytosol)
   Genes: WP_000087343.1 or B387_RS0107095 or B387_RS0110590 or WP_000098649.1 or WP_000593024.1

30. Creatinine iminohydrolase
   creatinine + H2O + H+ ⇌ N-Methylhydantoin + Ammonium  (cytosol)
   Genes: WP_001176284.1 or B387_RS0118410

31. Diamine oxidase
   1,5-Diaminopentane + H2O + O2 → 5-Aminopentanal + Hydrogen peroxide + Ammonium  (cytosol)
   Genes: WP_001094307.1

32. L-Erythro-4-Hydroxyglutamate:2-Oxoglutarate Aminotransferase, EC 2.6.1.1
   2-Oxoglutarate + erythro-4-hydroxy-L-glutamate(1-) → 4-hydroxy-2-oxoglutarate(2-) + L-glutamate  (cytosol)
   Genes: WP_000462653.1 or B387_RS0108935

33. 2-dehydro-3-deoxy-phosphogluconate aldolase, EC 4.1.2.14
   4-hydroxy-2-oxoglutarate(2-) ⇌ glyoxylate + Pyruvate  (cytosol)
   Genes: ((B387_RS0116915 or B387_RS0104005 or B387_RS0116565) and B387_RS0116915) or (B387_RS0116915 or B387_RS0116565 or B387_RS0104005)

34. gamma-glutamyl-gamma aminobutyric acid dehydrogenase, EC 1.2.1.-
   gamma-glutamyl-gamma-butyraldehyde + H2O + NADP+ ⇌ gamma-glutamyl-gamma aminobutyric acid + 2 H+ + NADPH  (cytosol)
   Genes: WP_000799940.1 or B387_RS0107915 or WP_001289140.1

35. Gamma-glutamyl-gamma aminobutyric acid dehydrogenase, NAD, EC 1.2.1.-
   gamma-glutamyl-gamma-butyraldehyde + H2O + NAD+ ⇌ gamma-glutamyl-gamma aminobutyric acid + 2 H+ + NADH  (cytosol)
   Genes: WP_000799940.1 or WP_001289140.1 or B387_RS0107915

36. S-Adenosyl-L-methionine:[myelin-basic-protein]-arginine N-omega methyltransferase
   S-Adenosyl-L-methionine + [Myeline basic protein] L-arginine ⇌ S-Adenosyl-L-homocysteine + H+ + [Myeline basic protein] N(omega)-methyl-L-arginine  (cytosol)
   Genes: WP_000095970.1

37. N-Methylputrescine Hydrolase
   H2O + N-methylputrescinium(2+) + O2 → 4-Methylaminobutanal + Hydrogen peroxide + Ammonium  (cytosol)
   Genes: WP_001094307.1

38. methylthioadenosine nucleosidase, EC 3.2.2.16
   5-Methylthioadenosine + H2O → 5-Methylthio-D-ribose + Adenine  (cytosol)
   Genes: B387_RS0112560 and B387_RS0112560

39. L-ProlineNADP+ 5-oxidoreductase, EC 1.5.1.2
   NADP+ + L-proline ⇌ 1-Pyrroline-5-carboxylate + 2 H+ + NADPH  (cytosol)
   Genes: WP_000412193.1 or B387_RS0105045

40. L-ProlineNAD+ 5-Oxidoreductase, EC 1.5.1.2, 1.5.99.8
   NAD+ + L-proline → 1-Pyrroline-5-carboxylate + 2 H+ + NADH  (cytosol)
   Genes: B387_RS0105045 or WP_000412193.1

41. Proline Dehydrogenase, EC 1.5.-.-, 1.5.99.8
   FAD + L-proline → 1-Pyrroline-5-carboxylate + FADH2 + H+  (cytosol)
   Genes: B387_RS0109190 or B387_RS0102335

42. Proline dehydrogenase (trans-4-Hydroxy-L-proline), EC 1.5.99.8
   trans-4-hydroxy-L-proline + FAD ⇌ L-1-Pyrroline-3-hydroxy-5-carboxylate + FADH2 + H+  (cytosol)
   Genes: B387_RS0109190 or B387_RS0102335

43. Glutathionylspermidine amidase, EC 3.5.1.78
   Glutathionylspermidine + H2O → Reduced glutathione + Spermidine  (cytosol)
   Genes: B387_RS0110915

44. Glutathionylspermidine synthetase, EC 6.3.1.8
   ATP + Reduced glutathione + Spermidine → ADP + Glutathionylspermidine + H+ + phosphate  (cytosol)
   Genes: B387_RS0110915 or WP_000442833.1

45. Spermidine acetyltransferase, EC 2.3.1.57
   Acetyl-CoA + Spermidine → N(1)-acetylspermidinium(2+) + CoA + H+  (cytosol)
   Genes: WP_000180408.1 or B387_RS0100315

46. Spermidine acetyltransferase (N8), EC 2.3.1.57, 2.6.1.29
   Acetyl-CoA + Spermidine → CoA + H+ + N(8)-acetylspermidinium(2+)  (cytosol)
   Genes: WP_000180408.1 or B387_RS0100315

Subsystem: Arginine and proline metabolism